# Methane metabolism - Burkholderia pseudomallei A79A
KEGG pathway bpso00680
Organism: Burkholderia pseudomallei A79A (Prokaryotes > Bacteria > Betaproteobacteria > Burkholderia)
The steps and any description are KEGG's general ones. This genome's genes are matched to them by orthology.
Class: Metabolism > Energy metabolism

Methane is metabolized principally by methanotrophs and methanogens in the global carbon cycle. Methanotrophs consume methane as the only source of carbon, while methanogens produce methane as a metabolic byproduct. Methylotrophs, which are microorganisms that can obtain energy for growth by oxidizing one-carbon compounds, such as methanol and methane, are situated between methanotrophs and methanogens. Methanogens can obtain energy for growth by converting a limited number of substrates to methane under anaerobic conditions. Three types of methanogenic pathways are known: CO2 to methane, methanol to methane, and acetate to methane. Methanogens use 2-mercaptoethanesulfonate (CoM; coenzyme M) as the terminal methyl carrier in methanogenesis and have four enzymes for CoM biosynthesis. Coenzyme B-Coenzyme M heterodisulfide reductase (Hdr), requiring for the final reaction steps of methanogenic pathway, is divided into two types: cytoplasmic HdrABC in most methanogens and membrane-bound HdrED in Methanosarcina species. In methanotrophs and methyltrophs methane is oxidized to form formaldehyde, which is at the diverging point for further oxidation to CO2 for energy source and assimilation for biosynthesis. There are three pathways that convert formaldehyde to C2 or C3 compounds: serine pathway, ribulose monophosphate pathway, and xylulose monophosphate pathway. The first two pathways are found in prokaryotes and the third is found in yeast. As a special case of methylotrophs, various amines can be used as carbon sources in trimethylamine metabolism.

[Serine biosynthesis, glycerate-3P => serine (module M00020, complete in this genome)]
Step 1: 3-Phospho-D-glycerate => 3-Phosphonooxypyruvate. 3-Phospho-D-glycerate + NAD+ <=> 3-Phosphonooxypyruvate + NADH + H+ (R01513, EC 1.1.1.95). Catalysed by D-3-phosphoglycerate dehydrogenase / 2-oxoglutarate reductase: X996_2961, X996_549.
Step 2: 3-Phosphonooxypyruvate => O-Phospho-L-serine. O-Phospho-L-serine + 2-Oxoglutarate <=> 3-Phosphonooxypyruvate + L-Glutamate (R04173, EC 2.6.1.52). Catalysed by phosphoserine aminotransferase: serC (X996_1637), serC (X996_1948).
Step 3: O-Phospho-L-serine => L-Serine. O-Phospho-L-serine + H2O <=> L-Serine + Orthophosphate (R00582, EC 3.1.3.3). Catalysed by phosphoserine phosphatase: serB (X996_2250).

[Formaldehyde assimilation, xylulose monophosphate pathway (module M00344, partly present)]
Step 1: Formaldehyde => Glycerone. Reaction R01440. No gene is listed for this step.
Step 2: Glycerone => Glycerone phosphate. ATP + Glycerone <=> ADP + Glycerone phosphate (R01011, EC 2.7.1.29). Catalysed by triose/dihydroxyacetone kinase / FAD-AMP lyase (cyclizing): dak (X996_2322).
Step 3: Glycerone phosphate <=> D-Fructose 1,6-bisphosphate. D-Fructose 1,6-bisphosphate <=> Glycerone phosphate + D-Glyceraldehyde 3-phosphate (R01068, EC 4.1.2.13). Catalysed by fructose-bisphosphate aldolase, class II: fba (X996_3405).
Step 4: D-Fructose 1,6-bisphosphate => D-Fructose 6-phosphate. D-Fructose 1,6-bisphosphate + H2O <=> D-Fructose 6-phosphate + Orthophosphate (R00762, EC 3.1.3.11). Catalysed by fructose-1,6-bisphosphatase I: X996_1609.

[Further reactions]
- Glycine => L-Serine. 5,10-Methylenetetrahydrofolate + Glycine + H2O <=> Tetrahydrofolate + L-Serine (R00945, EC 2.1.2.1). Catalysed by glycine hydroxymethyltransferase: X996_1401, glyA2 (X996_3726).
- 2-Phospho-D-glycerate <=> Phosphoenolpyruvate. 2-Phospho-D-glycerate <=> Phosphoenolpyruvate + H2O (R00658, EC 4.2.1.11). Catalysed by enolase 1/2/3: eno (X996_1896).
- Phosphoenolpyruvate => Oxaloacetate. Orthophosphate + Oxaloacetate <=> H2O + Phosphoenolpyruvate + CO2 (R00345, EC 4.1.1.31). Catalysed by phosphoenolpyruvate carboxylase: X996_3187.
- Oxaloacetate => (S)-Malate. (S)-Malate + NAD+ <=> Oxaloacetate + NADH + H+ (R00342, EC 1.1.1.37). Catalysed by malate dehydrogenase: mdh (X996_5823).
- Acetate <=> Acetyl phosphate. ATP + Acetate <=> ADP + Acetyl phosphate (R00315, EC 2.7.2.1). Catalysed by acetate kinase: ackA (X996_5577).
- Acetyl phosphate <=> Acetyl-CoA. Acetyl-CoA + Orthophosphate <=> CoA + Acetyl phosphate (R00230, EC 2.3.1.8). Catalysed by phosphate acetyltransferase: X996_5578.
- Acetate <=> Acetyl-CoA. ATP + Acetate + CoA <=> AMP + Diphosphate + Acetyl-CoA (R00235, EC 6.2.1.1). Catalysed by acetyl-CoA synthetase: X996_2822, X996_3798, acs (X996_4733).
- (2R)-3-Sulfolactate => 3-Sulfopyruvate. (2R)-3-Sulfolactate + NAD+ <=> 3-Sulfopyruvate + NADH + H+ (R07136, EC 1.1.1.37). Catalysed by malate dehydrogenase: mdh.
- D-Fructose 6-phosphate => D-Fructose 1,6-bisphosphate. ATP + D-Fructose 6-phosphate <=> ADP + D-Fructose 1,6-bisphosphate (R00756, EC 2.7.1.11). Catalysed by 6-phosphofructokinase 2: X996_5576.
- L-Serine => 5,10-Methylenetetrahydromethanopterin. L-Serine + 5,6,7,8-Tetrahydromethanopterin <=> 5,10-Methylenetetrahydromethanopterin + Glycine + H2O (R09099, EC 2.1.2.1). Catalysed by glycine hydroxymethyltransferase: X996_1401, glyA2.
- 2-Phospho-D-glycerate <=> 3-Phospho-D-glycerate (R01518, EC 5.4.2.11). Catalysed by 2,3-bisphosphoglycerate-dependent phosphoglycerate mutase: gpmA (X996_235); 2,3-bisphosphoglycerate-dependent phosphoglycerate mutase: X996_1253.
- Formate => CO2. Formate + NAD+ <=> H+ + CO2 + NADH (R00519, EC 1.17.1.9). Catalysed by formate dehydrogenase major subunit: X996_1626, X996_5884, X996_5885; formate dehydrogenase iron-sulfur subunit: X996_1627, fdxH (X996_5886); formate dehydrogenase subunit delta: X996_1625; formate dehydrogenase subunit gamma: X996_1628, X996_5887.
- Pyruvate => Phosphoenolpyruvate. ATP + Pyruvate + H2O <=> AMP + Phosphoenolpyruvate + Orthophosphate (R00199, EC 2.7.9.2). Catalysed by pyruvate, water dikinase: ppsA (X996_2032).
- Formaldehyde => Formate. Formaldehyde + NAD+ + H2O <=> Formate + NADH + H+ (R00604, EC 1.2.1.46). Catalysed by glutathione-independent formaldehyde dehydrogenase: fdhA (X996_3724).
- S-(Hydroxymethyl)glutathione => S-Formylglutathione. S-(Hydroxymethyl)glutathione + NAD+ <=> S-Formylglutathione + NADH + H+ (R06983, EC 1.1.1.284). Catalysed by S-(hydroxymethyl)glutathione dehydrogenase / alcohol dehydrogenase: X996_3382.
- S-Formylglutathione => Formate. S-Formylglutathione + H2O <=> Formate + Glutathione (R00527, EC 3.1.2.12). Catalysed by S-formylglutathione hydrolase: fghA (X996_3381).

[Compounds on the reference map, across all species]
CO2; Pyruvate; Acetyl-CoA; Acetate; Oxaloacetate; Glycine; Glyoxylate; Formate; L-Serine; Formaldehyde; Phosphoenolpyruvate; L-Tyrosine; D-Fructose 6-phosphate; Tetrahydrofolate; Glycerone phosphate; D-Glyceraldehyde 3-phosphate; Methanol; 5,10-Methylenetetrahydrofolate; (S)-Malate; Hydroxypyruvate; Glycerone; 3-Phospho-D-glycerate; D-Ribulose 5-phosphate; Methylamine; Acetyl phosphate; D-Xylulose 5-phosphate; CO; D-Glycerate; 2-Oxoadipate; D-Fructose 1,6-bisphosphate; Tyramine; Dimethylamine; Trimethylamine; Sulfoacetaldehyde; 2-Phospho-D-glycerate; Methanofuran; Coenzyme F420; Formylmethanofuran; O-Phospho-L-serine; S-Formylglutathione; N-Methyl-L-glutamate; Reduced coenzyme F420; Trimethylamine N-oxide; 5,6,7,8-Tetrahydromethanopterin; 5-Formyl-5,6,7,8-tetrahydromethanopterin; Methane; 3-Phosphonooxypyruvate; Coenzyme M; 2-(Methylthio)ethanesulfonate; 5,10-Methenyltetrahydromethanopterin; L-Malyl-CoA; 5,10-Methylenetetrahydromethanopterin; 5-Methyl-5,6,7,8-tetrahydromethanopterin; Coenzyme B; 5-Amino-6-(1-D-ribitylamino)uracil; Coenzyme M 7-mercaptoheptanoylthreonine-phosphate heterodisulfide; 3-Sulfopyruvate; D-arabino-Hex-3-ulose 6-phosphate; (2R)-O-Phospho-3-sulfolactate; (2R)-3-Sulfolactate; S-(Hydroxymethyl)glutathione; (R)-(Homo)2-citrate; 2-Oxopimelate; 2-Oxosuberate; 7-Oxoheptanoic acid; 7-Mercaptoheptanoic acid; 7-Mercaptoheptanoylthreonine; (-)-threo-Iso(homo)2-citrate; (R)-(Homo)3-citrate; (-)-threo-Iso(homo)3-citrate; 5-Methyl-H4SPT; Tetrahydrosarcinapterin; Coenzyme F420-3; Coenzyme F420-1; Coenzyme F420-0; 7,8-Didemethyl-8-hydroxy-5-deazariboflavin; (2S)-Lactyl-2-diphospho-5'-guanosine; (2S)-2-Phospholactate; cis-(Homo)2-aconitate; cis-(Homo)3-aconitate; gamma-Glutamyltyramine; (5-Formylfuran-3-yl)methyl phosphate; [5-(Aminomethyl)furan-3-yl]methyl phosphate; [5-(Aminomethyl)furan-3-yl]methyl diphosphate; (4-{4-[2-(gamma-L-Glutamylamino)ethyl]phenoxymethyl}furan-2-yl)methanamine; 5-Amino-5-(4-hydroxybenzyl)-6-(D-ribitylimino)-5,6-dihydrouracil; Dehydro coenzyme F420-0; Enolpyruvoyl-2-diphospho-5'-guanosine

[Modules complete in this genome]
- Serine biosynthesis, glycerate-3P => serine (M00020)

[Related pathways]
- Glycolysis / Gluconeogenesis; Pentose phosphate pathway; Glycine, serine and threonine metabolism; Lysine biosynthesis; Glyoxylate and dicarboxylate metabolism; Other carbon fixation pathways; Riboflavin metabolism; Folate biosynthesis; Nitrogen metabolism; Sulfur metabolism
